Ubiquinone Biosynthesis in Sinorhizobium meliloti 1021
Subsystem of Sinorhizobium_meliloti_1021_SEED_model (yw595/SEED), a genome-scale metabolic model of Sinorhizobium meliloti 1021. It holds 6 reactions and 12 genes.

1. Hydroxybenzoate octaprenyltransferase (rxn03893), EC 2.5.1.-
   4-Hydroxybenzoate + Farnesylfarnesylgeraniol -> PPi + 3-Octaprenyl-4-hydroxybenzoate  (cytosol)
   Genes: peg.2158

2. Octaprenyl-hydroxybenzoate decarboxylase (rxn03393), EC 4.1.1.-
   H+ + 3-Octaprenyl-4-hydroxybenzoate -> CO2 + 2-Octaprenylphenol  (cytosol)
   Genes: (peg.1196) or (peg.1197) or (peg.4770) or (peg.4771) or (peg.698 and peg.699)

3. rxn03394, EC 1.14.13.-
   NADPH + O2 + H+ + 2-Octaprenylphenol -> H2O + NADP + 2-Octaprenyl-6-hydroxyphenol  (cytosol)
   Genes: peg.1657

4. 2-octaprenyl-6-hydroxyphenol methylase (rxn03395), EC 2.1.1.64
   S-Adenosyl-L-methionine + 2-Octaprenyl-6-hydroxyphenol <-> S-Adenosyl-homocysteine + H+ + 2-Octaprenyl-6-methoxyphenol  (cytosol)
   Genes: peg.3909

5. 2-octaprenyl-6-methoxyphenol hydroxylase (rxn12224)
   O2 + 2-Octaprenyl-6-methoxyphenol -> H2O + 2-Octaprenyl-6-methoxy-1,4-benzoquinone  (cytosol)
   Genes: (peg.2967) or (peg.4481)

6. rxn03397, EC 2.1.1.-
   S-Adenosyl-L-methionine + 2-Octaprenyl-6-methoxy-1,4-benzoquinone -> S-Adenosyl-homocysteine + H+ + 2-Octaprenyl-3-methyl-6-methoxy-1,4-benzoquinone  (cytosol)
   Genes: peg.1658